One subsystem of EMBL GEMs Flaviflexus massiliensis SIT4, a genome-scale metabolic model of Flaviflexus massiliensis SIT4: 3 reactions and 3 genes.
The model file names no subsystems; reactions are grouped by the subsystem or pathway that their identifiers have in BiGG, VMH, KEGG or MetaCyc, so a group may be only a fragment of its pathway.

- ATP + CoA + Hexadecanoate (n-C16:0) -> AMP + Palmitoyl-CoA (n-C16:0CoA) + Diphosphate in the cytosol. Fatty acid  CoA ligase  hexadecanoate (EC 6.2.1.3), encoded by WP_054952395.1 or WP_054953828.1 or WP_082418274.1.
- ATP + CoA + Hexadecenoate (n-C16:1) -> AMP + Hexadecenoyl-CoA (n-C16:1CoA) + Diphosphate in the cytosol. Fatty acid  CoA ligase  hexadecenoate, encoded by WP_054953828.1 or WP_082418274.1.
- ATP + CoA + Octadecenoate (n-C18:1) -> AMP + Octadecenoyl-CoA (n-C18:1CoA) + Diphosphate in the cytosol. Fatty acid  CoA ligase  octadecenoate, encoded by WP_054953828.1 or WP_082418274.1.

Genes: WP_054952395.1, WP_054953828.1, WP_082418274.1

Subsystem: Fatty acid activation